One subsystem of EMBL GEMs Merdibacter massiliensis Marseille P3254, a genome-scale metabolic model of Merdibacter massiliensis Marseille P3254: 53 reactions and 17 genes.
The model file names no subsystems; reactions are grouped by the subsystem or pathway that their identifiers have in BiGG, VMH, KEGG or MetaCyc, so a group may be only a fragment of its pathway.

1. 1,2 diacylglycerol transport via flipping (periplasm to cytoplasm, n-C12:0)
   1,2-Diacyl-sn-glycerol (didodecanoyl, n-C12:0) [periplasm] -> 1,2-Diacyl-sn-glycerol (didodecanoyl, n-C12:0) [cytosol]

2. 1,2 diacylglycerol transport via flipping (periplasm to cytoplasm, n-C14:0)
   1,2-Diacyl-sn-glycerol (ditetradecanoyl, n-C14:0) [periplasm] -> 1,2-Diacyl-sn-glycerol (ditetradecanoyl, n-C14:0) [cytosol]

3. 1,2 diacylglycerol transport via flipping (periplasm to cytoplasm, n-C16:1)
   1,2-Diacyl-sn-glycerol (dihexadec-9-enoyl, n-C16:1) [periplasm] -> 1,2-Diacyl-sn-glycerol (dihexadec-9-enoyl, n-C16:1) [cytosol]

4. 1,2 diacylglycerol transport via flipping (periplasm to cytoplasm, n-C18:1)
   1,2-Diacyl-sn-glycerol (dioctadec-11-enoyl, n-C18:1) [periplasm] -> 1,2-Diacyl-sn-glycerol (dioctadec-11-enoyl, n-C18:1) [cytosol]

5. 2-Acyl-sn-glycero-3-phosphoethanolamine (n-C14:1) transporter via facilitated diffusion (periplasm)
   2-Acyl-sn-glycero-3-phosphoethanolamine (n-C14:1) [periplasm] -> 2-Acyl-sn-glycero-3-phosphoethanolamine (n-C14:1) [cytosol]

6. 2-Acyl-sn-glycero-3-phosphoethanolamine (n-C16:0) transporter via facilitated diffusion (periplasm)
   2-Acyl-sn-glycero-3-phosphoethanolamine (n-C16:0) [periplasm] -> 2-Acyl-sn-glycero-3-phosphoethanolamine (n-C16:0) [cytosol]

7. 2-Acyl-sn-glycero-3-phosphoethanolamine (n-C16:1) transporter via facilitated diffusion (periplasm)
   2-Acyl-sn-glycero-3-phosphoethanolamine (n-C16:1) [periplasm] -> 2-Acyl-sn-glycero-3-phosphoethanolamine (n-C16:1) [cytosol]

8. 2-Acyl-sn-glycero-3-phosphoethanolamine (n-C18:0) transporter via facilitated diffusion (periplasm)
   2-Acyl-sn-glycero-3-phosphoethanolamine (n-C18:0) [periplasm] -> 2-Acyl-sn-glycero-3-phosphoethanolamine (n-C18:0) [cytosol]

9. 2-Acyl-sn-glycero-3-phosphoglycerol (n-C14:1) transporter via facilitated diffusion (periplasm)
   2-Acyl-sn-glycero-3-phosphoglycerol (n-C14:1) [periplasm] -> 2-Acyl-sn-glycero-3-phosphoglycerol (n-C14:1) [cytosol]

10. 2-Acyl-sn-glycero-3-phosphoglycerol (n-C16:0) transporter via facilitated diffusion (periplasm)
   2-Acyl-sn-glycero-3-phosphoglycerol (n-C16:0) [periplasm] -> 2-Acyl-sn-glycero-3-phosphoglycerol (n-C16:0) [cytosol]

11. 2-Acyl-sn-glycero-3-phosphoglycerol (n-C16:1) transporter via facilitated diffusion (periplasm)
   2-Acyl-sn-glycero-3-phosphoglycerol (n-C16:1) [periplasm] -> 2-Acyl-sn-glycero-3-phosphoglycerol (n-C16:1) [cytosol]

12. 2DHGLCNkt tpp
   H+ [periplasm] + 2-Dehydro-D-gluconate [periplasm] -> H+ [cytosol] + 2-Dehydro-D-gluconate [cytosol]

13. 3OXOADPt LPAREN pp RPAREN
   H+ [periplasm] + 3-Oxoadipate [periplasm] <-> H+ [cytosol] + 3-Oxoadipate [cytosol]

14. 4 hydroxyphenylacetate transport in via proton symport periplasm
   H+ [periplasm] + 4-Hydroxyphenylacetate [periplasm] -> H+ [cytosol] + 4-Hydroxyphenylacetate [cytosol]
   Genes: WP_075876902.1

15. 4-hydroxy-L-threonine transport
   H+ [periplasm] + 4-Hydroxy-L-threonine [periplasm] <-> 4-Hydroxy-L-threonine [cytosol] + H+ [cytosol]

16. 5-Dehydro-D-gluconate transport via proton symport, reversible (periplasm)
   5-Dehydro-D-gluconate [periplasm] + H+ [periplasm] <-> 5-Dehydro-D-gluconate [cytosol] + H+ [cytosol]

17. Adenine transport via proton symport (reversible) (periplasm)
   Adenine [periplasm] + H+ [periplasm] <-> Adenine [cytosol] + H+ [cytosol]
   Genes: WP_075878317.1

18. L-asparagine reversible transport via proton symport (periplasm)
   L-Asparagine [periplasm] + H+ [periplasm] <-> L-Asparagine [cytosol] + H+ [cytosol]

19. Cellobiose transport via PEPPyr PTS
   Phosphoenolpyruvate [cytosol] + Cellobiose [extracellular space] -> Pyruvate [cytosol] + 6pgg c [cytosol]
   Genes: (WP_075876771.1 and WP_075878242.1 and WP_075878425.1) or (WP_075876771.1 and WP_075877369.1 and WP_075877371.1 and WP_075878242.1 and WP_075878425.1) or (WP_075876771.1 and WP_075877447.1 and WP_075878242.1 and WP_075878300.1 and WP_083662773.1)

20. D-arabinose transport via proton antiport (periplasm)
   H+ [periplasm] + D Arabinose [cytosol] -> H+ [cytosol] + D Arabinose [periplasm]
   Genes: WP_075877047.1

21. Sn-glycerol-3-phosphoglycerol transport via ABC system (periplasm)
   ATP [cytosol] + H2O [cytosol] + Glycerophosphoglycerol [periplasm] -> ADP [cytosol] + Glycerophosphoglycerol [cytosol] + H+ [cytosol] + Phosphate [cytosol]

22. L-glutamate transport via ABC system (periplasm), EC 3.6.3.21
   ATP [cytosol] + H2O [cytosol] + L-Glutamate [periplasm] -> ADP [cytosol] + L-Glutamate [cytosol] + H+ [cytosol] + Phosphate [cytosol]

23. Glycerol transport via channel (periplasm)
   Glycerol [cytosol] <-> Glycerol [periplasm]
   Genes: none (spontaneous)

24. H2O transport via diffusion (periplasm)
   H2O [periplasm] <-> H2O [cytosol]
   Genes: none (spontaneous)

25. Melibiose transport in via antiport (periplasm)
   Melibiose [cytosol] + H+ [periplasm] -> H+ [cytosol] + Melibiose [periplasm]

26. Methanol reversible transport via diffusion (periplasm)
   Methanol [periplasm] <-> Methanol [cytosol]
   Genes: none (spontaneous)

27. Phosphatidate transport via ABC system (n-C12:0, periplasm)
   ATP [cytosol] + H2O [cytosol] + 1,2-didodecanoyl-sn-glycerol 3-phosphate [cytosol] -> ADP [cytosol] + H+ [cytosol] + Phosphate [cytosol] + 1,2-didodecanoyl-sn-glycerol 3-phosphate [periplasm]
   Genes: WP_075877541.1 or WP_075877838.1

28. Phosphatidate transport via ABC system (n-C14:0, periplasm)
   ATP [cytosol] + H2O [cytosol] + 1,2-ditetradecanoyl-sn-glycerol 3-phosphate [cytosol] -> ADP [cytosol] + H+ [cytosol] + Phosphate [cytosol] + 1,2-ditetradecanoyl-sn-glycerol 3-phosphate [periplasm]
   Genes: WP_075877541.1 or WP_075877838.1

29. Phosphatidate transport via ABC system (n-C16:1, periplasm)
   ATP [cytosol] + H2O [cytosol] + 1,2-dihexadec-9-enoyl-sn-glycerol 3-phosphate [cytosol] -> ADP [cytosol] + H+ [cytosol] + Phosphate [cytosol] + 1,2-dihexadec-9-enoyl-sn-glycerol 3-phosphate [periplasm]
   Genes: WP_075877541.1 or WP_075877838.1

30. Phosphatidate transport via ABC system (n-C18:1, periplasm)
   ATP [cytosol] + H2O [cytosol] + 1,2-dioctadec-11-enoyl-sn-glycerol 3-phosphate [cytosol] -> ADP [cytosol] + H+ [cytosol] + Phosphate [cytosol] + 1,2-dioctadec-11-enoyl-sn-glycerol 3-phosphate [periplasm]
   Genes: WP_075877541.1 or WP_075877838.1

31. Phosphatidylethanolamine transport via ABC system (n-C12:0, periplasm)
   ATP [cytosol] + H2O [cytosol] + Phosphatidylethanolamine (didodecanoyl, n-C12:0) [cytosol] -> ADP [cytosol] + H+ [cytosol] + Phosphate [cytosol] + Phosphatidylethanolamine (didodecanoyl, n-C12:0) [periplasm]
   Genes: WP_075876935.1 or WP_075877541.1 or WP_075877838.1

32. Phosphatidylethanolamine transport via ABC system (n-C14:0, periplasm)
   ATP [cytosol] + H2O [cytosol] + Phosphatidylethanolamine (ditetradecanoyl, n-C14:0) [cytosol] -> ADP [cytosol] + H+ [cytosol] + Phosphate [cytosol] + Phosphatidylethanolamine (ditetradecanoyl, n-C14:0) [periplasm]
   Genes: WP_075877541.1 or WP_075877838.1

33. Phosphatidylethanolamine transport via ABC system (n-C14:1, periplasm)
   ATP [cytosol] + H2O [cytosol] + Phosphatidylethanolamine (ditetradec-7-enoyl, n-C14:1) [cytosol] -> ADP [cytosol] + H+ [cytosol] + Phosphate [cytosol] + Phosphatidylethanolamine (ditetradec-7-enoyl, n-C14:1) [periplasm]
   Genes: WP_075877541.1 or WP_075877838.1

34. Phosphatidylethanolamine transport via ABC system (n-C16:0, periplasm)
   ATP [cytosol] + H2O [cytosol] + Phosphatidylethanolamine (dihexadecanoyl, n-C16:0) [cytosol] -> ADP [cytosol] + H+ [cytosol] + Phosphate [cytosol] + Phosphatidylethanolamine (dihexadecanoyl, n-C16:0) [periplasm]
   Genes: WP_075876935.1 or WP_075877541.1 or WP_075877838.1

35. Phosphatidylethanolamine transport via ABC system (n-C16:1, periplasm)
   ATP [cytosol] + H2O [cytosol] + Phosphatidylethanolamine (dihexadec-9enoyl, n-C16:1) [cytosol] -> ADP [cytosol] + H+ [cytosol] + Phosphate [cytosol] + Phosphatidylethanolamine (dihexadec-9enoyl, n-C16:1) [periplasm]
   Genes: WP_075876935.1 or WP_075877541.1 or WP_075877838.1

36. Phosphatidylethanolamine transport via ABC system (n-C18:0, periplasm)
   ATP [cytosol] + H2O [cytosol] + Phosphatidylethanolamine (dioctadecanoyl, n-C18:0) [cytosol] -> ADP [cytosol] + H+ [cytosol] + Phosphate [cytosol] + Phosphatidylethanolamine (dioctadecanoyl, n-C18:0) [periplasm]
   Genes: WP_075876935.1 or WP_075877541.1 or WP_075877838.1

37. Phosphatidylethanolamine transport via ABC system (n-C18:1, periplasm)
   ATP [cytosol] + H2O [cytosol] + Phosphatidylethanolamine (dioctadec-11-enoyl, n-C18:1) [cytosol] -> ADP [cytosol] + H+ [cytosol] + Phosphate [cytosol] + Phosphatidylethanolamine (dioctadec-11-enoyl, n-C18:1) [periplasm]
   Genes: WP_075876935.1 or WP_075877541.1 or WP_075877838.1

38. Phosphatidylglycerol transport via ABC system (n-C12:0, periplasm)
   ATP [cytosol] + H2O [cytosol] + Phosphatidylglycerol (didodecanoyl, n-C12:0) [cytosol] -> ADP [cytosol] + H+ [cytosol] + Phosphate [cytosol] + Phosphatidylglycerol (didodecanoyl, n-C12:0) [periplasm]
   Genes: WP_075877541.1 or WP_075877838.1

39. Phosphatidylglycerol transport via ABC system (n-C14:0, periplasm)
   ATP [cytosol] + H2O [cytosol] + Phosphatidylglycerol (ditetradecanoyl, n-C14:0) [cytosol] -> ADP [cytosol] + H+ [cytosol] + Phosphate [cytosol] + Phosphatidylglycerol (ditetradecanoyl, n-C14:0) [periplasm]
   Genes: WP_075877541.1 or WP_075877838.1

40. Phosphatidylglycerol transport via ABC system (n-C14:1, periplasm)
   ATP [cytosol] + H2O [cytosol] + Phosphatidylglycerol (ditetradec-7-enoyl, n-C14:1) [cytosol] -> ADP [cytosol] + H+ [cytosol] + Phosphate [cytosol] + Phosphatidylglycerol (ditetradec-7-enoyl, n-C14:1) [periplasm]
   Genes: WP_075877541.1 or WP_075877838.1

41. Phosphatidylglycerol transport via ABC system (n-C16:0, periplasm)
   ATP [cytosol] + H2O [cytosol] + Phosphatidylglycerol (dihexadecanoyl, n-C16:0) [cytosol] -> ADP [cytosol] + H+ [cytosol] + Phosphate [cytosol] + Phosphatidylglycerol (dihexadecanoyl, n-C16:0) [periplasm]
   Genes: WP_075877541.1 or WP_075877838.1

42. Phosphatidylglycerol transport via ABC system (n-C16:1, periplasm)
   ATP [cytosol] + H2O [cytosol] + Phosphatidylglycerol (dihexadec-9-enoyl, n-C16:1) [cytosol] -> ADP [cytosol] + H+ [cytosol] + Phosphate [cytosol] + Phosphatidylglycerol (dihexadec-9-enoyl, n-C16:1) [periplasm]
   Genes: WP_075877541.1 or WP_075877838.1

43. Phosphatidylglycerol transport via ABC system (n-C18:0, periplasm)
   ATP [cytosol] + H2O [cytosol] + Phosphatidylglycerol (dioctadecanoyl, n-C18:0) [cytosol] -> ADP [cytosol] + H+ [cytosol] + Phosphate [cytosol] + Phosphatidylglycerol (dioctadecanoyl, n-C18:0) [periplasm]
   Genes: WP_075877541.1 or WP_075877838.1

44. Phosphatidylglycerol transport via ABC system (n-C18:1, periplasm)
   ATP [cytosol] + H2O [cytosol] + Phosphatidylglycerol (dioctadec-11-enoyl, n-C18:1) [cytosol] -> ADP [cytosol] + H+ [cytosol] + Phosphate [cytosol] + Phosphatidylglycerol (dioctadec-11-enoyl, n-C18:1) [periplasm]
   Genes: WP_075877541.1 or WP_075877838.1

45. Phosphatidylglycerophosphate transport via ABC system (n-C12:0, periplasm)
   ATP [cytosol] + H2O [cytosol] + Phosphatidylglycerophosphate (didodecanoyl, n-C12:0) [cytosol] -> ADP [cytosol] + H+ [cytosol] + Phosphate [cytosol] + Phosphatidylglycerophosphate (didodecanoyl, n-C12:0) [periplasm]
   Genes: WP_075876935.1 or WP_075877541.1 or WP_075877838.1

46. Phosphatidylglycerophosphate transport via ABC system (n-C14:0, periplasm)
   ATP [cytosol] + H2O [cytosol] + Phosphatidylglycerophosphate (ditetradecanoyl, n-C14:0) [cytosol] -> ADP [cytosol] + H+ [cytosol] + Phosphate [cytosol] + Phosphatidylglycerophosphate (ditetradecanoyl, n-C14:0) [periplasm]
   Genes: WP_075877541.1 or WP_075877838.1

47. Phosphatidylglycerophosphate transport via ABC system (n-C14:1, periplasm)
   ATP [cytosol] + H2O [cytosol] + Phosphatidylglycerophosphate (ditetradec-7-enoyl, n-C14:1) [cytosol] -> ADP [cytosol] + H+ [cytosol] + Phosphate [cytosol] + Phosphatidylglycerophosphate (ditetradec-7-enoyl, n-C14:1) [periplasm]
   Genes: WP_075877541.1 or WP_075877838.1

48. Phosphatidylglycerophosphate transport via ABC system (n-C16:0, periplasm)
   ATP [cytosol] + H2O [cytosol] + Phosphatidylglycerophosphate (dihexadecanoyl, n-C16:0) [cytosol] -> ADP [cytosol] + H+ [cytosol] + Phosphate [cytosol] + Phosphatidylglycerophosphate (dihexadecanoyl, n-C16:0) [periplasm]
   Genes: WP_075876935.1 or WP_075877541.1 or WP_075877838.1

49. Phosphatidylglycerophosphate transport via ABC system (n-C16:1, periplasm)
   ATP [cytosol] + H2O [cytosol] + Phosphatidylglycerophosphate (dihexadec-9-enoyl, n-C16:1) [cytosol] -> ADP [cytosol] + H+ [cytosol] + Phosphate [cytosol] + Phosphatidylglycerophosphate (dihexadec-9-enoyl, n-C16:1) [periplasm]
   Genes: WP_075876935.1 or WP_075877541.1 or WP_075877838.1

50. Phosphatidylglycerophosphate transport via ABC system (n-C18:1, periplasm)
   ATP [cytosol] + H2O [cytosol] + Phosphatidylglycerophosphate (dioctadec-11-enoyl, n-C18:1) [cytosol] -> ADP [cytosol] + H+ [cytosol] + Phosphate [cytosol] + Phosphatidylglycerophosphate (dioctadec-11-enoyl, n-C18:1) [periplasm]
   Genes: WP_075876935.1 or WP_075877541.1 or WP_075877838.1

51. Phosphate transport in via three Na+ symporter (periplasm)
   3 Sodium [periplasm] + Phosphate [periplasm] -> 3 Sodium [cytosol] + Phosphate [cytosol]
   Genes: WP_083662585.1

52. Inorganic diphosphatase (one proton translocation) (periplasm), EC 3.6.1.1
   H2O [cytosol] + Diphosphate [cytosol] -> 2 Phosphate [cytosol] + H+ [periplasm]
   Genes: WP_075876557.1

53. Putrescine transport via ABC system (periplasm), EC 3.6.3.31
   ATP [cytosol] + H2O [cytosol] + Putrescine [periplasm] -> ADP [cytosol] + H+ [cytosol] + Phosphate [cytosol] + Putrescine [cytosol]
   Genes: WP_075877520.1

Genes: WP_075876902.1, WP_075878317.1, WP_075876771.1, WP_075878242.1, WP_075878425.1, WP_075877369.1, WP_075877371.1, WP_075877447.1, WP_075878300.1, WP_083662773.1, WP_075877047.1, WP_075877541.1, WP_075877838.1, WP_075876935.1, WP_083662585.1, WP_075876557.1, WP_075877520.1

Subsystem: Transport, Inner Membrane